One subsystem of CS_Ca_W_Cu (mkulyashov/20ZR_CS_GSM_model_mSystems), a genome-scale metabolic model of an organism or community that the file does not name: 8 reactions and 9 genes.
The model file names no subsystems; reactions are grouped by the subsystem or pathway that their identifiers have in BiGG, VMH, KEGG or MetaCyc, so a group may be only a fragment of its pathway.

1. acetylglutamate kinase, EC 2.7.2.8
   ATP + N-acetyl-L-glutamate → ADP + N-acetylglutamyl-phosphate  (cytosol)
   Genes: MEALZ_0133

2. ornithine carbamoyltransferase, EC 2.1.3.3
   L-ornithine + carbamoyl-phosphate → H+ + phosphate + L-citrulline  (cytosol)
   Genes: MEALZ_1797

3. argininosuccinate synthase, EC 6.3.4.5
   ATP + L-aspartate + L-citrulline → H+ + AMP + diphosphate + L-arginino-succinate  (cytosol)
   Genes: MEALZ_2644

4. argininosuccinate lyase, EC 4.3.2.1
   L-arginino-succinate → fumarate + L-arginine  (cytosol)
   Genes: MEALZ_3075

5. glutamate 5-kinase, EC 2.7.2.11
   ATP + L-glutamate → ADP + L-glutamate-5-phosphate  (cytosol)
   Genes: MEALZ_2241 or MEALZ_3586

6. glutamate-5-semialdehyde dehydrogenase, EC 1.2.1.41
   H+ + NADPH + L-glutamate-5-phosphate → phosphate + NADP+ + L-glutamate gamma-semialdehyde  (cytosol)
   Genes: MEALZ_0802 or MEALZ_1845

7. l-glutamate 5-semialdehyde dehydratase (spontaneous)
   L-glutamate gamma-semialdehyde → H2O + H+ + (S)-1-pyrroline-5-carboxylate  (cytosol)

8. pyrroline-5-carboxylate reductase, EC 1.5.1.2
   2 H+ + NADH + (S)-1-pyrroline-5-carboxylate → NAD+ + L-proline  (cytosol)
   Genes: MEALZ_0136

Subsystem: Arginine and proline metabolism